One subsystem of Coprosoma_intestinipullorum_corn_gapFilled_adapted (ParkinsonLab/Chicken_microbiome), a genome-scale metabolic model of an organism or community that the file does not name: 19 reactions and 1 gene.

1. Butyryl-[acyl-carrier protein]:malonyl-CoA C-acyltransferase(decarboxylating, oxoacyl- and enoyl-reducing), EC 2.3.1.85, 2.3.1.86
   H+ + NADH + But-2-enoyl-[acyl-carrier protein] → NAD + Butyryl-ACP  (cytosol)
   Genes: k141_104_5230_6042

2. butyryl-[acyl-carrier protein]:malonyl-[acyl-carrier-protein] C-acyltransferase (decarboxylating), EC 2.3.1.85, 2.3.1.86
   H+ + Butyryl-ACP + Malonyl-acyl-carrierprotein- → CO2 + 3-Oxohexanoyl-[acp] + ACP  (cytosol)
   Genes: k141_104_5230_6042

3. Dodecanoyl-[acyl-carrier protein]:malonyl-CoA C-acyltransferase(decarboxylating, oxoacyl- and enoyl-reducing), EC 2.3.1.85, 2.3.1.86
   H+ + NADH + (2E)-Dodecenoyl-[acp] → NAD + Dodecanoyl-ACP  (cytosol)
   Genes: k141_104_5230_6042

4. dodecanoyl-[acyl-carrier-protein]:malonyl-[acyl-carrier-protein] C-acyltransferase (decarboxylating), EC 2.3.1.85, 2.3.1.86
   H+ + Dodecanoyl-ACP + Malonyl-acyl-carrierprotein- → CO2 + 3-oxotetradecanoyl-acp + ACP  (cytosol)
   Genes: k141_104_5230_6042

5. (3R)-3-Hydroxybutanoyl-[acyl-carrier-protein] hydro-lyase, EC 2.3.1.85, 2.3.1.86
   D-3-Hydroxyhexanoyl-[acp] ⇌ H2O + (2E)-Hexenoyl-[acp]  (cytosol)
   Genes: k141_104_5230_6042

6. Hexanoyl-[acyl-carrier protein]:malonyl-CoA C-acyltransferase(decarboxylating, oxoacyl- and enoyl-reducing), EC 2.3.1.85, 2.3.1.86
   H+ + NADH + (2E)-Hexenoyl-[acp] → NAD + Hexanoyl-ACP  (cytosol)
   Genes: k141_104_5230_6042

7. hexanoyl-[acyl-carrier protein]:malonyl-[acyl-carrier-protein] C-acyltransferase (decarboxylating), EC 2.3.1.85, 2.3.1.86
   H+ + Hexanoyl-ACP + Malonyl-acyl-carrierprotein- → CO2 + 3-oxooctanoyl-acp + ACP  (cytosol)
   Genes: k141_104_5230_6042

8. (3R)-3-Hydroxypalmitoyl-[acyl-carrier-protein] hydro-lyase, EC 2.3.1.85, 2.3.1.86
   R-3-hydroxypalmitoyl-acyl-carrierprotein- ⇌ H2O + (2E)-Hexadecenoyl-[acp]  (cytosol)
   Genes: k141_104_5230_6042

9. Hexadecanoyl-[acyl-carrier protein]:malonyl-CoA C-acyltransferase(decarboxylating, oxoacyl- and enoyl-reducing), EC 2.3.1.85, 2.3.1.86
   H+ + NADH + (2E)-Hexadecenoyl-[acp] → NAD + hexadecanoyl-acp  (cytosol)
   Genes: k141_104_5230_6042

10. (3R)-3-Hydroxybutanoyl-[acyl-carrier-protein] hydro-lyase, EC 2.3.1.85, 2.3.1.86
   (R)-3-Hydroxydecanoyl-[acyl-carrier protein] ⇌ H2O + (2E)-Decenoyl-[acp]  (cytosol)
   Genes: k141_104_5230_6042

11. Decanoyl-[acyl-carrier protein]:malonyl-CoA C-acyltransferase(decarboxylating, oxoacyl- and enoyl-reducing), EC 2.3.1.85, 2.3.1.86
   H+ + NADH + (2E)-Decenoyl-[acp] → NAD + Decanoyl-ACP  (cytosol)
   Genes: k141_104_5230_6042

12. Decanoyl-[acyl-carrier protein]:malonyl-[acyl-carrier-protein] C-acyltransferase (decarboxylating), EC 2.3.1.85, 2.3.1.86
   H+ + Decanoyl-ACP + Malonyl-acyl-carrierprotein- → CO2 + 3-oxododecanoyl-acp + ACP  (cytosol)
   Genes: k141_104_5230_6042

13. (3R)-3-Hydroxybutanoyl-[acyl-carrier-protein] hydro-lyase, EC 2.3.1.85, 2.3.1.86
   (R)-3-Hydroxyoctanoyl-[acyl-carrier protein] → H2O + (2E)-Octenoyl-[acp]  (cytosol)
   Genes: k141_104_5230_6042

14. Octanoyl-[acyl-carrier protein]:malonyl-CoA C-acyltransferase(decarboxylating, oxoacyl- and enoyl-reducing), EC 2.3.1.85, 2.3.1.86
   H+ + NADH + (2E)-Octenoyl-[acp] → NAD + Octanoyl-ACP  (cytosol)
   Genes: k141_104_5230_6042

15. Octanoyl-[acyl-carrier protein]:malonyl-[acyl-carrier-protein] C-acyltransferase (decarboxylating), EC 2.3.1.85, 2.3.1.86
   H+ + Octanoyl-ACP + Malonyl-acyl-carrierprotein- → CO2 + 3-oxodecanoyl-acp + ACP  (cytosol)
   Genes: k141_104_5230_6042

16. (3R)-3-Hydroxypalmitoyl-[acyl-carrier-protein] hydro-lyase, EC 2.3.1.85, 2.3.1.86
   HMA ⇌ H2O + (2E)-Tetradecenoyl-[acp]  (cytosol)
   Genes: k141_104_5230_6042

17. Tetradecanoyl-[acyl-carrier protein]:malonyl-CoA C-acyltransferase(decarboxylating, oxoacyl- and enoyl-reducing), EC 2.3.1.85, 2.3.1.86
   H+ + NADH + (2E)-Tetradecenoyl-[acp] → NAD + Myristoyl-ACP  (cytosol)
   Genes: k141_104_5230_6042

18. Tetradecanoyl-[acyl-carrier protein]:malonyl-[acyl-carrier-protein] C-acyltransferase (decarboxylating), EC 2.3.1.85, 2.3.1.86
   H+ + Myristoyl-ACP + Malonyl-acyl-carrierprotein- → CO2 + 3-oxohexadecanoyl-acp + ACP  (cytosol)
   Genes: k141_104_5230_6042

19. Acyl-[acyl-carrier-protein]:malonyl-[acyl-carrier-protein] C-acyltransferase (decarboxylating), EC 2.3.1.85, 2.3.1.86
   H+ + Malonyl-acyl-carrierprotein- + Acetyl-ACP → CO2 + Acetoacetyl-ACP + ACP  (cytosol)
   Genes: k141_104_5230_6042

Subsystem: oleate biosynthesis IV (anaerobic)